Methane metabolism in Lactiplantibacillus plantarum
Subsystem of Lactobacillus plantarum FMNP01 (Tjmoutinho/Lactobacillus), a genome-scale metabolic model of Lactiplantibacillus plantarum. It holds 3 reactions and 5 genes.
The model file names no subsystems; reactions are grouped by the subsystem or pathway that their identifiers have in BiGG, VMH, KEGG or MetaCyc, so a group may be only a fragment of its pathway.

- ATP + D-fructose-6-phosphate <=> ADP + H+ + D-fructose-1,6-bisphosphate in the cytosol. ATP:D-fructose-6-phosphate 1-phosphotransferase (EC 2.7.1.11), encoded by 1590__SBML_DOTJSBML_DOT__peg_._1783 or (1590__SBML_DOTJSBML_DOT__peg_._2240 or 1590__SBML_DOTJSBML_DOT__peg_._2513).
- H2O + D-fructose-1,6-bisphosphate => Phosphate + D-fructose-6-phosphate in the cytosol. D-Fructose-1,6-bisphosphate 1-phosphohydrolase (EC 3.1.3.11), encoded by 1590__SBML_DOTJSBML_DOT__peg_._1187.
- D-fructose-1,6-bisphosphate <=> Glycerone-phosphate + Glyceraldehyde3-phosphate in the cytosol. D-fructose-1,6-bisphosphate D-glyceraldehyde-3-phosphate-lyase (glycerone-phosphate-forming) (EC 4.1.2.13), encoded by 1590__SBML_DOTJSBML_DOT__peg_._3055.

Genes: 1590__SBML_DOTJSBML_DOT__peg_._1783, 1590__SBML_DOTJSBML_DOT__peg_._2240, 1590__SBML_DOTJSBML_DOT__peg_._2513, 1590__SBML_DOTJSBML_DOT__peg_._1187, 1590__SBML_DOTJSBML_DOT__peg_._3055